Drug metabolism - other enzymes in Achromobacter xylosoxidans (strain A8)
Subsystem of Path2Models BMID000000141388, a genome-scale metabolic model of Achromobacter xylosoxidans (strain A8). It holds 1 reaction and 1 gene.
The model assigns no subsystems; reactions are grouped by the KEGG pathway of their KEGG reaction, so a group may be only a fragment of its pathway. Arrows are two-way because the pipeline did not curate directions.

reaction | equation | compartment | EC | gene rule | PMID
MNXR7696_i: S-Adenosyl-L-methionine:thiopurine S-methyltransferase | H(+) + 6-methylthiopurine + S-adenosyl-L-homocysteine ⇌ purine-6-thiol + S-adenosyl-L-methionine | intracellular | 2.1.1.67 | MetaCyc_GJUB_4870_MONOMER | -